One subsystem of target_model_Cluster34_linaridin_t1pks (kaist-sbml/gem), a genome-scale metabolic model of an organism or community that the file does not name: 3 reactions and 1 gene.

1. cis-1,3-Dichloropropene chlorohydrolase
   H2O + cis-1,3-Dichloropropene <=> Chloride + H+ + cis-3-Chloro-2-propene-1-ol  (cytoplasm)
   Genes: SAP1_RS24755

2. trans-1,3-Dichloropropene chlorohydrolase
   H2O + 1,3-Dichloropropene <=> H+ + trans-3-Chloro-2-propene-1-ol + Chloride  (cytoplasm)
   Genes: SAP1_RS24755

3. 1,2-Dichloroethane halidohydrolase
   H2O + 1,2-Dichloroethane <=> H+ + Chloride + 2-Chloroethanol  (cytoplasm)
   Genes: SAP1_RS24755

Subsystem: Chloroalkane and chloroalkene degradation